One subsystem of Path2Models BMID000000141142, a genome-scale metabolic model of Corallococcus coralloides (strain ATCC 25202 / DSM 2259 / NBRC 100086 / M2): 20 reactions and 29 genes.
The model assigns no subsystems; reactions are grouped by the KEGG pathway of their KEGG reaction, so a group may be only a fragment of its pathway. Arrows are two-way because the pipeline did not curate directions.

- H2O + crotonoyl-CoA(4-) <=> (S)-3-hydroxybutanoyl-CoA(4-) in the intracellular. (S)-3-Hydroxybutanoyl-CoA hydro-lyase (EC 4.2.1.-, 4.2.1.116, 4.2.1.17, 4.2.1.55), encoded by COCOR_02168 or COCOR_02198 or COCOR_03099 or COCOR_03377 or COCOR_05339 or COCOR_06057 or COCOR_04186.
- H(+) + NADH(2-) + acetoacetyl-CoA(4-) <=> (S)-3-hydroxybutanoyl-CoA(4-) + NAD(+) in the intracellular. (S)-3-Hydroxybutanoyl-CoA:NAD+ oxidoreductase (EC 1.1.1.157, 1.1.1.211, 1.1.1.35), encoded by COCOR_02168 or COCOR_02198 or COCOR_02362 or COCOR_04185 or COCOR_06806.
- CoA + 2-oxoadipate(2-) + NAD(+) <=> NADH(2-) + CO(2) + glutaryl-CoA(5-) in the intracellular. 2-oxoadipate dehydrogenase complex (EC 1.2.1.52, 1.2.4.2, 1.8.1.4, 2.3.1.61), encoded by COCOR_06569.
- CO(2) + crotonoyl-CoA(4-) + a reduced electron-transfer flavoprotein <=> Electron-transferring flavoprotein + glutaryl-CoA(5-) in the intracellular. Glutaryl-CoA:(acceptor) 2,3-oxidoreductase (decarboxylating) (EC 1.3.8.6, 1.3.99.7), encoded by COCOR_01318.
- 2 H(+) + cis,cis-2-amino-3-(3-oxoprop-1-enyl)but-2-enedioate <=> CO(2) + 2-aminomuconic 6-semialdehyde in the intracellular. 2-Amino-3-carboxymuconate semialdehyde carboxy-lyase (EC 4.1.1.45), encoded by COCOR_00868.
- H2O + 2-aminomuconic 6-semialdehyde + NAD(+) <=> 2 H(+) + NADH(2-) + 2-Aminomuconate in the intracellular. 2-Aminomuconate semialdehyde:NAD+ 6-oxidoreductase (EC 1.2.1.32), encoded by COCOR_00871.
- H(+) + H2O + 2-Aminomuconate <=> H(+) + NH4(+) + (3E)-2-oxohex-3-enedioate in the intracellular. 2-aminomuconate aminohydrolase (EC 3.5.99.5), encoded by COCOR_00870.
- H2O + 5-hydroxykynurenamine + dioxygen <=> NH4(+) + H2O + hydrogen peroxide + quinoline-4,6-diol in the intracellular. 5-Hydroxykynurenamine:oxygen oxidoreductase(deaminating)(flavin-containing) (EC 1.4.3.4), encoded by COCOR_00756.
- dioxygen + 3-Hydroxykynurenamine <=> NH4(+) + hydrogen peroxide + quinoline-4,8-diol in the intracellular. 3-Hydroxykynurenamine:oxygen oxidoreductase(deaminating)(flavin-containing) (EC 1.4.3.4), encoded by COCOR_00756.
- H(+) + H2O + serotonin + dioxygen <=> H(+) + (5-hydroxyindol-3-yl)acetaldehyde + NH4(+) + hydrogen peroxide in the intracellular. 5-Hydroxytryptamine:oxygen oxidoreductase(deaminating)(flavin-containing) (EC 1.4.3.21, 1.4.3.22, 1.4.3.4), encoded by COCOR_00756.
- H(+) + H2O + dioxygen + tryptaminium <=> H(+) + NH4(+) + hydrogen peroxide + indole-3-acetaldehyde in the intracellular. Tryptamine:oxygen oxidoreductase(deaminating) (EC 1.4.3.21, 1.4.3.22, 1.4.3.4), encoded by COCOR_00756.
- H2O + indole-3-acetamide <=> NH4(+) + indole-3-acetate in the intracellular. Indole-3-acetamide amidohydrolase (EC 3.5.1.4), encoded by COCOR_02843 or COCOR_05748.
- CoA + acetoacetyl-CoA(4-) <=> 2 acetyl-CoA(4-) in the intracellular. Acetyl-CoA:acetyl-CoA C-acetyltransferase (EC 2.3.1.16, 2.3.1.9), encoded by COCOR_01714 or COCOR_02169 or COCOR_04192 or COCOR_06717.
- 2 H(+) + 2 hydrogen peroxide + 2 superoxide + Cinnavalininate <=> 2 3-hydroxyanthranilate + 4 dioxygen in the intracellular. R02670 (EC 1.11.1.21, 1.11.1.6), encoded by COCOR_01058 or COCOR_03524 or COCOR_06739.
- H(+) + cis,cis-2-amino-3-(3-oxoprop-1-enyl)but-2-enedioate <=> 3-hydroxyanthranilate + dioxygen in the intracellular. 3-Hydroxyanthranilate:oxygen 3,4-oxidoreductase (decyclizing) (EC 1.13.11.6), encoded by COCOR_00869.
- H2O + 3-hydroxy-L-kynurenine zwitterion <=> H(+) + L-alanine zwitterion + 3-hydroxyanthranilate in the intracellular. 3-Hydroxy-L-kynurenine hydrolase (EC 3.7.1.3), encoded by COCOR_00867.
- H(+) + N-formylanthranilate + L-alanine zwitterion <=> N-formyl-L-kynurenine zwitterion + H2O in the intracellular. Formylkynurenine hydrolase (EC 3.7.1.3), encoded by COCOR_00867.
- dioxygen + L-tryptophan zwitterion <=> N-formyl-L-kynurenine zwitterion in the intracellular. L-tryptophan:oxygen 2,3-oxidoreductase (decyclizing) (EC 1.13.11.11, 1.13.11.52), encoded by COCOR_07991.
- H2O + L-kynurenine zwitterion <=> H(+) + anthranilate + L-alanine zwitterion in the intracellular. L-Kynurenine hydrolase (EC 3.7.1.3), encoded by COCOR_00867.
- H2O + NADP(+) + 3-hydroxy-L-kynurenine zwitterion <=> H(+) + L-kynurenine zwitterion + dioxygen + NADPH in the intracellular. L-Kynurenine,NADPH:oxygen oxidoreductase (3-hydroxylating) (EC 1.14.13.9), encoded by COCOR_00866.

Subsystem: Tryptophan metabolism